# Aminobenzoate degradation - Pantoea sp. PSNIH1
KEGG pathway pant00627
Organism: Pantoea sp. PSNIH1 (Prokaryotes > Bacteria > Enterobacteria > Pantoea)
Derived from the reference map by orthology, which does not show that the pathway is active here.
Class: Metabolism > Xenobiotics biodegradation and metabolism

[Reactions]
Benzoyl phosphate => Benzoate. Benzoyl phosphate + H2O <=> Benzoate + Orthophosphate (R01421, EC 3.6.1.7). Catalysed by acylphosphatase: PSNIH1_11435.
Phenol => 4-Hydroxybenzoate. 4-Hydroxybenzoate <=> Phenol + CO2 (R01238, EC 4.1.1.61). Catalysed by flavin prenyltransferase: PSNIH1_00125.
